Oxidative Phosphorylation in Mycobacterium avium subsp paratuberculosis K 10
Subsystem of EMBL GEMs Mycobacterium avium subsp paratuberculosis K 10, a genome-scale metabolic model of Mycobacterium avium subsp paratuberculosis K 10. It holds 18 reactions and 27 genes.
The model file names no subsystems; reactions are grouped by the subsystem or pathway that their identifiers have in BiGG, VMH, KEGG or MetaCyc, so a group may be only a fragment of its pathway.

1. Calcium transport via ABC system (CA2abc), EC 3.6.3.8
   ATP [cytosol] + H2O [cytosol] + Calcium [extracellular space] => ADP [cytosol] + Calcium [cytosol] + H+ [cytosol] + Phosphate [cytosol]

2. Cytochrome oxidase bo3 (ubiquinol-8: 4 protons) (periplasm) (CYTBO3_4pp)
   4 H+ [cytosol] + 0.5 O2 [cytosol] + Ubiquinol-8 [cytosol] => H2O [cytosol] + Ubiquinone-8 [cytosol] + 4 H+ [periplasm]

3. L-Lactate dehydrogenase (ubiquinone) (L_LACD2), EC 1.1.2.3
   L-Lactate + Ubiquinone-8 => Pyruvate + Ubiquinol-8  (cytosol)
   Genes: WP_003878707.1 or WP_010949268.1

4. Pyruvate oxidase (POX)
   H2O + Pyruvate + Ubiquinone-8 => Acetate + CO2 + Ubiquinol-8  (cytosol)
   Genes: WP_003878860.1

5. NADH dehydrogenase (ubiquinone-8 ) (NADH5)
   H+ + NADH + Ubiquinone-8 => NAD+ + Ubiquinol-8  (cytosol)
   Genes: WP_003876526.1 or WP_003877817.1 or WP_003879258.1

6. NADH dehydrogenase (demethylmenaquinone-8 & 0 protons) (NADH9)
   2-Demethylmenaquinone 8 + H+ + NADH => 2-Demethylmenaquinol 8 + NAD+  (cytosol)
   Genes: WP_003876526.1

7. NADPH Quinone Reductase (Ubiquinone-8) (NADPHQR2)
   H+ + NADPH + Ubiquinone-8 => NADP+ + Ubiquinol-8  (cytosol)
   Genes: WP_003876072.1

8. NAD transhydrogenase (NADTRHD), EC 1.6.1.3
   NAD+ + NADPH => NADH + NADP+  (cytosol)
   Genes: WP_003878620.1 or (WP_003874195.1 and WP_003874196.1 and WP_003874197.1)

9. Nitrate reductase (Ubiquinol-8) (NO3R1)
   2 H+ [cytosol] + Nitrate [cytosol] + Ubiquinol-8 [cytosol] => H2O [cytosol] + Nitrite [cytosol] + Ubiquinone-8 [cytosol] + 2 H+ [extracellular space]
   Genes: WP_003875456.1 and WP_003875458.1 and WP_010949671.1 and WP_019305597.1

10. QRr
   H+ + NADPH + Ubiquinone => NADP+ + Ubiquinol  (cytosol)
   Genes: WP_003872603.1

11. Thioredoxin reductase (NADPH) (TRDR), EC 1.8.1.9
   H+ + NADPH + Oxidized thioredoxin => NADP+ + Reduced thioredoxin  (cytosol)
   Genes: WP_003872391.1 or WP_003874358.1 or WP_003877663.1

12. CYO1a
   2 H+ [cytosol] + 2 Ferricytochrome c [cytosol] + Ubiquinol [cytosol] => 2 H+ [extracellular space] + 2 Ferrocytochrome c C42H53FeN8O6S2 [cytosol] + Ubiquinone [cytosol]
   Genes: WP_003872263.1 and WP_009976519.1 and WP_010949419.1

13. CYO1b
   0.5 O2 + 2 Ferrocytochrome c C42H53FeN8O6S2 => H2O + 2 Ferricytochrome c  (cytosol)
   Genes: WP_003872270.1 and WP_003876071.1 and WP_003878139.1 and WP_003878775.1

14. Cytochrome oxidase bd (menaquinol-8: 2 protons) (periplasm) (CYTBD2pp)
   2 H+ [cytosol] + Menaquinol 8 [cytosol] + 0.5 O2 [cytosol] => H2O [cytosol] + Menaquinone 8 [cytosol] + 2 H+ [periplasm]

15. L-Lactate dehydrogenase (menaquinone) (L_LACD3), EC 1.1.2.3
   L-Lactate + Menaquinone 8 => Menaquinol 8 + Pyruvate  (cytosol)
   Genes: WP_003878707.1 or WP_010949268.1

16. Nitrate reductase (Menaquinol-8) (NO3R2)
   2 H+ [cytosol] + Menaquinol 8 [cytosol] + Nitrate [cytosol] => H2O [cytosol] + Menaquinone 8 [cytosol] + Nitrite [cytosol] + 2 H+ [extracellular space]
   Genes: WP_003875456.1 and WP_003875458.1 and WP_010949671.1 and WP_019305597.1

17. NADH dehydrogenase (menaquinone-8 & 0 protons) (NADH10)
   H+ + Menaquinone 8 + NADH => Menaquinol 8 + NAD+  (cytosol)
   Genes: WP_003875007.1 or WP_003876526.1

18. NADPH Quinone Reductase (Menaquinone-8) (NADPHQR3)
   H+ + Menaquinone 8 + NADPH => Menaquinol 8 + NADP+  (cytosol)
   Genes: WP_003875007.1

Genes: WP_003872263.1, WP_009976519.1, WP_010949419.1, WP_003872270.1, WP_003876071.1, WP_003878139.1, WP_003878775.1, WP_003878707.1, WP_010949268.1, WP_003875007.1, WP_003876526.1, WP_003877817.1, WP_003879258.1, WP_003876072.1, WP_003878620.1, WP_003874195.1, WP_003874196.1, WP_003874197.1, WP_003875456.1, WP_003875458.1, WP_010949671.1, WP_019305597.1, WP_003878860.1, WP_003872603.1, WP_003872391.1, WP_003874358.1, WP_003877663.1